iCN718 strain model 470.2668: Oxidative phosphorylation
Organism: Acinetobacter baumannii strain 470.2668
7 reactions and 30 genes.

1. NADH dehydrogenase (ubiquinone-8 )
   H+ + Nicotinamide adenine dinucleotide - reduced + Ubiquinone-8 → Nicotinamide adenine dinucleotide + Ubiquinol-8  (cytosol)
   Genes: (ABAYE3048 and ABAYE3049 and ABAYE3050 and ABAYE3051 and ABAYE3052 and ABAYE3053 and ABAYE3054 and ABAYE3055 and ABAYE3056 and ABAYE3057 and ABAYE3058 and ABAYE3059 and ABAYE3060) and (ABAYE0977 or ABAYE1736)

2. NADH dehydrogenase (menaquinone-8 & 0 protons)
   H+ + Menaquinone 8 + Nicotinamide adenine dinucleotide - reduced → Menaquinol 8 + Nicotinamide adenine dinucleotide  (cytosol)
   Genes: (ABAYE3048 and ABAYE3049 and ABAYE3050 and ABAYE3051 and ABAYE3052 and ABAYE3053 and ABAYE3054 and ABAYE3055 and ABAYE3056 and ABAYE3057 and ABAYE3058 and ABAYE3059 and ABAYE3060) and (ABAYE0977 or ABAYE1736)

3. NADH dehydrogenase (demethylmenaquinone-8 & 0 protons)
   2-Demethylmenaquinone 8 + H+ + Nicotinamide adenine dinucleotide - reduced → 2-Demethylmenaquinol 8 + Nicotinamide adenine dinucleotide  (cytosol)
   Genes: (ABAYE3048 and ABAYE3049 and ABAYE3050 and ABAYE3051 and ABAYE3052 and ABAYE3053 and ABAYE3054 and ABAYE3055 and ABAYE3056 and ABAYE3057 and ABAYE3058 and ABAYE3059 and ABAYE3060) and (ABAYE0977 or ABAYE1736)

4. Succinate dehyrdogenase
   Flavin adenine dinucleotide reduced + Ubiquinone-8 → Flavin adenine dinucleotide oxidized + Ubiquinol-8  (cytosol)
   Genes: ABAYE0774 and ABAYE0775 and ABAYE0776 and sdhB

5. Cytochrome oxidase bd (ubiquinol-8: 2 protons)
   2 H+ [cytosol] + 0.5 O2 [cytosol] + Ubiquinol-8 [cytosol] → H2O [cytosol] + 2 H+ [extracellular space] + Ubiquinone-8 [cytosol]
   Genes: ABAYE1385 and ABAYE1386 and ABAYE1387 and ABAYE1388 and ABAYE1389 and ((ABAYE1636 and ABAYE1637) or (ABAYE2219 and ABAYE2220))

6. Inorganic diphosphatase, EC 3.6.1.1
   H2O + Diphosphate → H+ + 2 Phosphate  (cytosol)
   Genes: ABAYE3675

7. Polyphosphate kinase
   ATP C10H12N5O13P3 + Phosphate ⇌ ADP C10H12N5O10P2 + Diphosphate  (cytosol)
   Genes: ABAYE2803